Pathway: Carbon fixation pathways in prokaryotes - Anaplasma marginale Dawn
KEGG pathway amw00720
Organism: Anaplasma marginale Dawn (Prokaryotes > Bacteria > Alphaproteobacteria > Anaplasma)
Projected from a reference pathway through KEGG orthologs, so not all of it need apply to this organism.
Class: Metabolism > Energy metabolism

Reactions:
- Succinate <=> Fumarate. Quinone + Succinate <=> Hydroquinone + Fumarate (R02164, EC 1.3.5.1). Catalysed by succinate dehydrogenase flavoprotein subunit: U370_00625; succinate dehydrogenase iron-sulfur subunit: sdhB (U370_00630); succinate dehydrogenase membrane anchor subunit: U370_01090.
- Fumarate <=> (S)-Malate. (S)-Malate <=> Fumarate + H2O (R01082, EC 4.2.1.2). Catalysed by fumarate hydratase, class II: fumC (U370_03575).
- Pyruvate => Phosphoenolpyruvate. ATP + Pyruvate + Orthophosphate <=> AMP + Phosphoenolpyruvate + Diphosphate (R00206, EC 2.7.9.1). Catalysed by pyruvate, orthophosphate dikinase: U370_00730.
- Succinate => Succinyl-CoA. ATP + Succinate + CoA <=> ADP + Orthophosphate + Succinyl-CoA (R00405, EC 6.2.1.5). Catalysed by succinyl-CoA synthetase alpha subunit: U370_00845; succinyl-CoA synthetase beta subunit: sucC (U370_00850).
- 2-Oxoglutarate => Isocitrate. Isocitrate + NADP+ <=> 2-Oxoglutarate + CO2 + NADPH + H+ (R00267, EC 1.1.1.42). Catalysed by isocitrate dehydrogenase: U370_04260.
- 10-Formyltetrahydrofolate => 5,10-Methenyltetrahydrofolate. 5,10-Methenyltetrahydrofolate + H2O <=> 10-Formyltetrahydrofolate + H+ (R01655, EC 3.5.4.9). Catalysed by methylenetetrahydrofolate dehydrogenase (NADP+) / methenyltetrahydrofolate cyclohydrolase: U370_00670.
- 5,10-Methenyltetrahydrofolate => 5,10-Methylenetetrahydrofolate. 5,10-Methylenetetrahydrofolate + NADP+ <=> 5,10-Methenyltetrahydrofolate + NADPH (R01220, EC 1.5.1.5). Catalysed by methylenetetrahydrofolate dehydrogenase (NADP+) / methenyltetrahydrofolate cyclohydrolase: U370_00670.
